# De Novo Triacylglycerol Biosynthesis TG(i-22:0/a-13:0/16:0) (PW166985)

Organism: Bos taurus
Category: Metabolic
Propagated by homology from PW042865

## Summary
A triglyceride (TG, triacylglycerol, TAG, or triacylglyceride) is an ester derived from glycerol and three fatty acids. Triglycerides are the main constituents of body fat in humans and other animals, as well as vegetable fat. They are also present in the blood to enable the bidirectional transference of adipose fat and blood glucose from the liver, and are a major component of human skin oils. (Wikipedia) De novo biosynthesis of triglycerides is also known as the phosphatidic acid pathway, and it is mainly associated with the liver and adipose tissue. All membrane-localized enzymes are coloured dark green in the image. First, dihydroxyacetone phosphate (or glycerone phosphate) from glycolysis is used by the cytosolic enzyme glycerol-3-phosphate dehydrogenase [NAD(+)] to synthesize sn-glycerol 3-phosphate. Second, the mitochondrial outer membrane enzyme glycerol-3-phosphate acyltransferase esterifies an acyl-group to the sn-1 position of sn-glycerol 3-phosphate to form 1-acyl-sn-glycerol 3-phosphate (lysophosphatidic acid or LPA). The next three steps are localized to the endoplasmic reticulum membrane. The enzyme 1-acyl-sn-glycerol-3-phosphate acyltransferase converts LPA into phosphatidic acid (1,2-diacyl-sn-glycerol 3-phosphate) by esterifying an acyl-group to the sn-2 position of the glycerol backbone. Next, magnesium-dependent phosphatidate phosphatase catalyzes the conversion of phosphatidic acid into diacylglycerol. Last, the enzyme diacylglycerol O-acyltransferase synthesizes triacylglycerol from diacylglycerol and a fatty acyl-CoA.

## Reactions among these elements
1. Dihydroxyacetone phosphate + NADH => Glycerol 3-phosphate + NAD; catalyst: Glycerol-3-phosphate dehydrogenase [NAD(+)], cytoplasmic (GPD1)
2. Isodocosanoyl-CoA + Glycerol 3-phosphate => Coenzyme A + LysoPA(i-22:0/0:0); catalyst: Glycerol-3-phosphate acyltransferase (GNPAT)
3. LysoPA(i-22:0/0:0) + Anteisotridecanoyl-CoA => Coenzyme A + PA(i-22:0/a-13:0); catalyst: 1-Acyl-sn-glycerol-3-phosphate acyltransferase (AGPAT1)
4. PA(i-22:0/a-13:0) + Water => DG(i-22:0/a-13:0/0:0) + Phosphate; catalyst: Phosphatidate phosphatase

## Proteins
Glycerol-3-phosphate dehydrogenase [NAD(+)], cytoplasmic (GPD1, Q5EA88)

## Metabolites
Anteisotridecanoyl-CoA; Coenzyme A; DG(i-22:0/a-13:0/0:0); Dihydroxyacetone phosphate; Glycerol 3-phosphate; Hydrogen Ion; Isodocosanoyl-CoA; LysoPA(i-22:0/0:0); NAD; NADH; PA(i-22:0/a-13:0); Phosphate; TG(i-22:0/a-13:0/16:0); Water